One subsystem of Path2Models BMID000000140604, a genome-scale metabolic model of Leptospirillum ferrooxidans (strain C2-3): 13 reactions and 11 genes.
The model assigns no subsystems; reactions are grouped by the KEGG pathway of their KEGG reaction, so a group may be only a fragment of its pathway. Arrows are two-way because the pipeline did not curate directions.

reaction | equation | compartment | EC | gene rule | PMID
CDP-diacylglycerol:L-serine 3-phosphatidyltransferase | H(+) + CMP + 3-sn-phosphatidyl-L-serine <-> a CDP-diacylglycerol + L-serine | intracellular | 2.7.8.8 | LFE_2477 | -
CTP:phosphatidate cytidyltransferase | H(+) + diphosphate(3-) + a CDP-diacylglycerol <-> H(+) + a 1,2-diacylglycerol-3-phosphate + CTP(3-) | intracellular | 2.7.7.41 | LFE_1946 | -
acyl-CoA:1-acyl-sn-glycerol-3-phosphate 2-O-acyltransferase | a 1,2-diacylglycerol-3-phosphate + CoA <-> 1-acyl-sn-glycerol 3-phosphate + acyl-CoA | intracellular | 2.3.1.51 | LFE_1022 | -
acyl-CoA:sn-glycerol-3-phosphate 1-O-acyltransferase | CoA + 1-acyl-sn-glycerol 3-phosphate <-> acyl-CoA + sn-glycerol 3-phosphate(2-) | intracellular | 2.3.1.15 | LFE_0755 or LFE_1939 | -
Phosphatidylglycerol cholinephosphohydrolase | H2O + sn-glycerol 3-phosphate(2-) <-> H(+) + 1,2-diacyl-sn-glycerol + sn-glycerol 3-phosphate(2-) | intracellular | 3.1.4.3 | LFE_1363 | -
Phosphatidylcholine cholinephosphohydrolase | H(+) + choline phosphate + 1,2-diacyl-sn-glycerol <-> a 1,2-diacyl-sn-glycero-3-phosphocholine + H2O | intracellular | 3.1.4.3 | LFE_1363 | -
Phosphatidylethanolamine ethanolaminephosphohydrolase | H2O + sn-glycero-3-phosphoethanolamine zwitterion <-> phosphoethanolamine + 1,2-diacyl-sn-glycerol | intracellular | 3.1.4.3 | LFE_1363 | -
sn-Glycerol-3-phosphate:NAD+ 2-oxidoreductase | H(+) + NADH(2-) + glycerone phosphate <-> sn-glycerol 3-phosphate(2-) + NAD(+) | intracellular | 1.1.1.261, 1.1.1.8, 1.1.1.94 | LFE_1865 | -
sn-Glycerol-3-phosphate:NADP+ 2-oxidoreductase | H(+) + NADPH + glycerone phosphate <-> NADP(+) + sn-glycerol 3-phosphate(2-) | intracellular | 1.1.1.261, 1.1.1.94 | LFE_1865 | -
Phosphatidylglycerophosphate phosphohydrolase | H2O + 3-(3-sn-phosphatidyl)-sn-glycerol 1-phosphate <-> sn-glycerol 3-phosphate(2-) + phosphate | intracellular | 3.1.3.27 | LFE_1509 | -
CDP-diacylglycerol:sn-glycerol-3-phosphate 3-phosphatidyltransferase | H(+) + CMP + 3-(3-sn-phosphatidyl)-sn-glycerol 1-phosphate <-> a CDP-diacylglycerol + sn-glycerol 3-phosphate(2-) | intracellular | 2.7.8.5 | LFE_0754 or LFE_0844 | -
L-1-phosphatidylethanolamine:L-serine phosphatidyltransferase | ethanolamine + 3-sn-phosphatidyl-L-serine <-> sn-glycero-3-phosphoethanolamine zwitterion + L-serine | intracellular | 2.7.8.29 | LFE_2478 | -
Phsophatidyl-L-serine carboxy-lyase | H(+) + 3-sn-phosphatidyl-L-serine <-> CO(2) + sn-glycero-3-phosphoethanolamine zwitterion | intracellular | 4.1.1.65 | LFE_2478 | -

Subsystem: Glycerophospholipid metabolism